# Selenocompound metabolism - Azotobacter vinelandii CA6
KEGG pathway avd00450
Organism: Azotobacter vinelandii CA6 (Prokaryotes > Bacteria > other Gammaproteobacteria > Azotobacter)
The steps and any description are KEGG's general ones. This genome's genes are matched to them by orthology.
Class: Metabolism > Metabolism of other amino acids

Reactions:
- L-Selenocysteine => L-Alanine + Hydrogen selenide. L-Selenocysteine + Reduced acceptor <=> Hydrogen selenide + L-Alanine + Acceptor (R03599, EC 4.4.1.16). Catalysed by cysteine desulfurase / selenocysteine lyase: AvCA6_21000, AvCA6_16690.
- Hydrogen selenide => Selenophosphoric acid. ATP + Hydrogen selenide + H2O <=> AMP + Selenophosphoric acid + Orthophosphate (R03595, EC 2.7.9.3). Catalysed by selenide, water dikinase: selD (AvCA6_10180).
- Selenate => Adenylyl selenate. ATP + Selenate <=> Diphosphate + Adenylyl selenate (R04929, EC 2.7.7.4). Catalysed by bifunctional enzyme CysN/CysC: cysN (AvCA6_12980); sulfate adenylyltransferase subunit 2: cysD (AvCA6_12970).
- L-Selenocysteine => L-Selenocystathionine. O-Phosphorylhomoserine + L-Selenocysteine <=> L-Selenocystathionine + Orthophosphate (R04944, EC 2.5.1.48). Catalysed by cystathionine gamma-synthase: metB (AvCA6_43850).
- L-Selenocystathionine => Selenohomocysteine. L-Selenocystathionine + H2O <=> Selenohomocysteine + Ammonia + Pyruvate (R04941, EC 4.4.1.13). Catalysed by cysteine-S-conjugate beta-lyase: metC (AvCA6_21510).
- Selenohomocysteine => L-Selenomethionine. Selenohomocysteine + 5-Methyltetrahydropteroyltri-L-glutamate <=> L-Selenomethionine + Tetrahydropteroyltri-L-glutamate (R09365, EC 2.1.1.13, 2.1.1.14). Catalysed by 5-methyltetrahydrofolate--homocysteine methyltransferase: metH (AvCA6_29240); 5-methyltetrahydropteroyltriglutamate--homocysteine methyltransferase: metE (AvCA6_13980).
- L-Selenomethionine => Selenomethionyl-tRNA(Met). ATP + L-Selenomethionine + tRNA(Met) <=> AMP + Diphosphate + Selenomethionyl-tRNA(Met) (R04773, EC 6.1.1.10). Catalysed by methionyl-tRNA synthetase: metG (AvCA6_19280).
- L-Selenocysteine => L-Selenocystathionine. O-Succinyl-L-homoserine + L-Selenocysteine <=> L-Selenocystathionine + Succinate (R04946, EC 2.5.1.48). Catalysed by cystathionine gamma-synthase: metB.
- Selenite => Hydrogen selenide. Hydrogen selenide + 3 NADP+ + 3 H2O <=> Selenite + 3 NADPH + 5 H+ (R03596, EC 1.8.1.9). Catalysed by thioredoxin reductase (NADPH): trxB (AvCA6_28230).
- Methylselenic acid => Methaneselenol. 2 NADPH + 2 H+ + Methylselenic acid <=> 2 NADP+ + 2 H2O + Methaneselenol (R09372, EC 1.8.1.9). Catalysed by thioredoxin reductase (NADPH): trxB.
